B_producta (DriesClose/Validation-PaRMMoSaHN): L-lactaldehyde degradation (anaerobic)
Organism: an organism or community that the file does not name
4 reactions and 5 genes.

1. 1,2-Ethanediol:NAD+ oxidoreductase (rxn01305_c0), EC 1.1.1.77
   NAD + 1,2-Ethanediol <=> H+ + NADH + Glycolaldehyde  (cytosol)
   Genes: OCPOBL_06500 or OCPOBL_08295 or OCPOBL_14770 or OCPOBL_15640 or OCPOBL_18875
   KEGG R01781; MetaNetX MNXR107167

2. Propane-1,2-diol:NAD+ oxidoreductase (rxn01615_c0), EC 1.1.1.77
   NAD + 1,2-Propanediol <=> H+ + NADH + L-Lactaldehyde  (cytosol)
   Genes: OCPOBL_06500 or OCPOBL_08295 or OCPOBL_14770 or OCPOBL_15640 or OCPOBL_18875
   KEGG R02257; MetaNetX MNXR107413

3. (S)-Propane-1,2-diol:NAD+ oxidoreductase (rxn15317_c0), EC 1.1.1.77
   NAD + (2S)-propane-1,2-diol <=> H+ + NADH + L-Lactaldehyde  (cytosol)
   Genes: OCPOBL_06500 or OCPOBL_08295 or OCPOBL_14770 or OCPOBL_15640 or OCPOBL_18875

4. (R)-Propane-1,2-diol:NAD+ oxidoreductase (rxn02209_c0), EC 1.1.1.77
   NAD + (R)-1,2-Propanediol <=> H+ + NADH + D-Lactaldehyde  (cytosol)
   Genes: OCPOBL_06500 or OCPOBL_08295 or OCPOBL_14770 or OCPOBL_15640 or OCPOBL_18875
   KEGG R03080; MetaNetX MNXR95713

Genes: OCPOBL_06500, OCPOBL_08295, OCPOBL_14770, OCPOBL_15640, OCPOBL_18875